AGORA2 Vibrio parahaemolyticus AQ3810: Heme synthesis
Organism: Vibrio parahaemolyticus AQ3810
9 reactions and 9 genes.

reaction | equation | compartment | EC | gene rule | PMID
FCLTc: Ferrochelatase, Cytosol | Fe2+ + Protoporphyrin → 2 proton + Protoheme | cytosol | - | D030_RS03925 | -
HEMEOS: Heme O synthase | Farnesyl diphosphate + Water + Protoheme → Heme O + Diphosphate | cytosol | 2.5.1.- | D030_RS01965 | -
G1SAT: glutamate-1-semialdehyde aminotransferase | L-Glutamate 1-semialdehyde ⇌ 5-Amino-4-oxopentanoate | cytosol | 5.4.3.8 | D030_RS17170 | -
PPBNGS: Porphobilinogen Synthase | 2 5-Amino-4-oxopentanoate → 2 Water + proton + Porphobilinogen | cytosol | 4.2.1.24 | D030_RS17680 | -
HMBS: Hydroxymethylbilane Synthase | Water + 4 Porphobilinogen → Hydroxymethylbilane + 4 Ammonium | cytosol | 2.5.1.61, 4.3.1.8 | D030_RS10820 | -
UPP3S: Uroporphyrinogen-Iii Synthase | Hydroxymethylbilane → Water + Uroporphyrinogen III | cytosol | 4.2.1.75 | D030_RS10815 or WP_005459101.1 | -
UPPDC1: Uroporphyrinogen Decarboxylase (Uroporphyrinogen Iii) | 4 proton + Uroporphyrinogen III → 4 Carbon dioxide + Coproporphyrinogen III | cytosol | 4.1.1.37 | D030_RS14860 | -
CPPPGO: Coproporphyrinogen Oxidase (O2 Required) | Coproporphyrinogen III + 2 proton + O2 → 2 Carbon dioxide + 2 Water + Protoporphyrinogen IX | cytosol | 1.3.3.3 | D030_RS14945 | -
UPPDC2b: uroporphyrinogen decarboxylase (uroporphyrinogen I) | UroporphyrinogenI + 4 proton → 4 Carbon dioxide + Coproporphyrinogen I | cytosol | 4.1.1.37 | D030_RS14860 | -

Genes: D030_RS14945, D030_RS03925, D030_RS17170, D030_RS01965, D030_RS10820, D030_RS17680, D030_RS10815, WP_005459101.1, D030_RS14860